One subsystem of SRR9274770.asm1 (Gibbons-Lab/2021_microbiome_course_data), a genome-scale metabolic model of an organism or community that the file does not name: 5 reactions and 4 genes.
The model file names no subsystems; reactions are grouped by the subsystem or pathway that their identifiers have in BiGG, VMH, KEGG or MetaCyc, so a group may be only a fragment of its pathway.

reaction | equation | compartment | EC | gene rule | PMID
Isocitrate:NADP+ oxidoreductase (decarboxylating) | Isocitrate + NADP+ <-> H+ + NADPH + Oxalosuccinate | cytosol | - | k79_35_90 | -
Oxalosuccinate carboxy-lyase (2-oxoglutarate-forming) | H+ + Oxalosuccinate -> 2-Oxoglutarate + CO2 | cytosol | - | k79_35_90 | -
Phosphofructokinase (s7p) | ATP + Sedoheptulose 7-phosphate -> ADP + Sedoheptulose 1,7-bisphosphate + H+ | cytosol | - | k79_35_85 | -
D-ribulokinase (reversible) | ATP + D-Ribulose -> ADP + D-Ribulose 5-phosphate + H+ | cytosol | - | k79_74_1 | -
Succinate dehydrogenase dehydrogenase (menaquinone 8 as acceptor) | FAD + 2 H+ + Menaquinone 7 + Succinate -> FADH2 + Fumarate + Menaquinol 7 | cytosol | - | k79_36_43 | -

Subsystem: Energy Production and Conversion